Carbapenem biosynthesis - Cronobacter sakazakii Sp291
KEGG pathway csz00332
Organism: Cronobacter sakazakii Sp291 (Prokaryotes > Bacteria > Enterobacteria > Cronobacter)
Genes are placed on KEGG's reference pathway by orthology. The organism may not use every step.
Class: Metabolism > Biosynthesis of other secondary metabolites

[Reactions]
L-Glutamate => L-Glutamyl 5-phosphate. ATP + L-Glutamate <=> ADP + L-Glutamyl 5-phosphate (R00239, EC 2.7.2.11). Catalysed by glutamate 5-kinase: CSSP291_14400.
L-Glutamyl 5-phosphate => L-Glutamate 5-semialdehyde. L-Glutamate 5-semialdehyde + Orthophosphate + NADP+ <=> L-Glutamyl 5-phosphate + NADPH + H+ (R03313, EC 1.2.1.41). Catalysed by glutamate-5-semialdehyde dehydrogenase: proA (CSSP291_14395).
